One subsystem of Path2Models BMID000000142468, a genome-scale metabolic model of Escherichia coli P12b: 47 reactions and 93 genes.
The model assigns no subsystems; reactions are grouped by the KEGG pathway of their KEGG reaction, so a group may be only a fragment of its pathway. Arrows are two-way because the pipeline did not curate directions.

- CoA + acetoacetyl-CoA(4-) <-> 2 acetyl-CoA(4-) in the intracellular. Acetyl-CoA:acetyl-CoA C-acetyltransferase (EC 2.3.1.16, 2.3.1.9), encoded by P12B_c2317 or P12B_c2936. KEGG R00238.
- dihydrolipoylprotein + acetyl-CoA(4-) <-> CoA + [Dihydrolipoyllysine-residue acetyltransferase] S-acetyldihydrolipoyllysine in the intracellular. acetyl-CoA:enzyme N6-(dihydrolipoyl)lysine S-acetyltransferase (EC 2.3.1.12), encoded by P12B_c0104 or P12B_c0103 or P12B_c0105. KEGG R02569.
- H(+) + [Dihydrolipoyllysine-residue acetyltransferase] S-acetyldihydrolipoyllysine + Thiamine diphosphate <-> 2-Hydroxyethyl-ThPP + Enzyme N6-(lipoyl)lysine in the intracellular. R03270 (EC 1.2.4.1), encoded by P12B_c0103 or P12B_c0104 or P12B_c0105. KEGG R03270.
- H(+) + H(+) + pyruvate + Thiamine diphosphate <-> CO(2) + 2-Hydroxyethyl-ThPP in the intracellular. pyruvate:thiamin diphosphate acetaldehydetransferase (decarboxylating) (EC 1.2.4.1, 2.2.1.6, 4.1.1.1), encoded by P12B_c0103 or P12B_c0070 or P12B_c0071 or P12B_c3809 or P12B_c3810 or P12B_c3898 or P12B_c3899 or P12B_c0104 or P12B_c0105 or MetaCyc_GI9X_103_MONOMER or MetaCyc_GI9X_104_MONOMER or MetaCyc_GI9X_105_MONOMER or MetaCyc_GI9X_332_MONOMER or MetaCyc_GI9X_879_MONOMER or MetaCyc_GI9X_4167_MONOMER. KEGG R00014.
- CO(2) + ADP + phosphoenolpyruvate <-> ATP + oxaloacetate in the intracellular. ATP:oxaloacetate carboxy-lyase (transphosphorylating;phosphoenolpyruvate-forming) (EC 4.1.1.49), encoded by P12B_c3502 or P12B_c4077 or MetaCyc_GI9X_3570_MONOMER or MetaCyc_GI9X_4161_MONOMER. KEGG R00341.
- H(+) + NADH(2-) + oxaloacetate <-> NAD(+) + (S)-malate in the intracellular. (S)-malate:NAD+ oxidoreductase (EC 1.1.1.299, 1.1.1.37, 1.1.1.38), encoded by P12B_c3348. KEGG R00342.
- H2O + fumarate(2-) <-> (S)-malate in the intracellular. (S)-malate hydro-lyase (fumarate-forming) (EC 4.2.1.2), encoded by P12B_c1472 or P12B_c1473 or P12B_c4225 or MetaCyc_GI9X_1508_MONOMER or MetaCyc_GI9X_4321_MONOMER. KEGG R01082.
- NAD(+) + (S)-malate <-> NADH(2-) + CO(2) + pyruvate in the intracellular. (S)-malate:NAD+ oxidoreductase (decarboxylating) (EC 1.1.1.38, 1.1.1.39, 1.1.1.40, 4.1.1.3), encoded by P12B_c1650 or P12B_c2565 or MetaCyc_GI9X_3410_MONOMER. KEGG R00214.
- H(+) + oxaloacetate + phosphate <-> CO(2) + H2O + phosphoenolpyruvate in the intracellular. phosphate:oxaloacetate carboxy-lyase (adding phosphate;phosphoenolpyruvate-forming) (EC 4.1.1.31), encoded by P12B_c4077 or P12B_c3502. KEGG R00345.
- CO(2) + pyruvate + NADPH <-> NADP(+) + (S)-malate in the intracellular. (S)-Malate:NADP+ oxidoreductase(oxaloacetate-decarboxylating) (EC 1.1.1.38, 1.1.1.39, 1.1.1.40, 4.1.1.3), encoded by P12B_c2565 or MetaCyc_GI9X_3410_MONOMER. KEGG R00216.
- H(+) + FAD + (S)-malate <-> H(+) + FADH2 + oxaloacetate in the intracellular. (S)-Malate:(acceptor) oxidoreductase (EC 1.1.5.4, 1.1.99.16), encoded by P12B_c2301. KEGG R01257.
- pyruvate + (S)-malate <-> (S)-lactate + oxaloacetate in the intracellular. (S)-Lactate:oxaloacetate oxidoreductase (EC 1.1.99.7), encoded by P12B_c3735. KEGG R01447.
- H2O + (S)-lactaldehyde + NAD(+) <-> 2 H(+) + NADH(2-) + (S)-lactate in the intracellular. (S)-lactaldehyde:NAD+ oxidoreductase (EC 1.2.1.-, 1.2.1.21, 1.2.1.22), encoded by P12B_c1711 or MetaCyc_GI9X_1746_MONOMER. KEGG R01446.
- 2 H(+) + pyruvate + 2 ferrocytochrome c <-> (S)-lactate + 2 ferricytochrome c in the intracellular. (S)-Lactate:ferricytochrome-c 2-oxidoreductase (EC 1.1.2.3), encoded by P12B_c3735. KEGG R00196.
- H(+) + NADH(2-) + pyruvate <-> (S)-lactate + NAD(+) in the intracellular. (S)-Lactate:NAD+ oxidoreductase (EC 1.1.1.27), encoded by P12B_c3735 or MetaCyc_GI9X_3804_MONOMER. KEGG R00703.
- H(+) + NADH(2-) + Enzyme N6-(lipoyl)lysine <-> dihydrolipoylprotein + NAD(+) in the intracellular. enzyme N6-(dihydrolipoyl)lysine:NAD+ oxidoreductase (EC 1.8.1.4), encoded by P12B_c0105 or P12B_c0696 or P12B_c0697 or P12B_c0103 or P12B_c0104. KEGG R07618.
- H(+) + NADH(2-) + acetyl-CoA(4-) <-> CoA + acetaldehyde + NAD(+) in the intracellular. acetaldehyde:NAD+ oxidoreductase (CoA-acetylating) (EC 1.2.1.10), encoded by P12B_c0369 or P12B_c1899 or P12B_c2557 or MetaCyc_GI9X_319_MONOMER or MetaCyc_GI9X_377_MONOMER. KEGG R00228.
- H2O + acetaldehyde + NAD(+) <-> 2 H(+) + NADH(2-) + acetate in the intracellular. Acetaldehyde:NAD+ oxidoreductase (EC 1.17.1.4, 1.2.1.18, 1.2.1.19, 1.2.1.21, 1.2.1.22, 1.2.1.24, 1.2.1.28, 1.2.1.3, 1.2.1.31, 1.2.1.32, 1.2.1.36, 1.2.1.39, 1.2.1.41, 1.2.1.46, 1.2.1.47, 1.2.1.48, 1.2.1.5, 1.2.1.69, 1.2.1.8, 1.5.1.12), encoded by MetaCyc_GI9X_319_MONOMER or MetaCyc_GI9X_377_MONOMER. KEGG R00710.
- acetyl phosphate(2-) + ADP <-> acetate + ATP in the intracellular. ATP:acetate phosphotransferase (EC 2.7.2.1, 2.7.2.15), encoded by P12B_c2390 or MetaCyc_GI9X_2430_MONOMER. KEGG R00315.
- H2O + pyruvate + Ubiquinone <-> CO(2) + acetate + Ubiquinol in the intracellular. pyruvate:ubiquinone oxidoreductase (EC 1.2.5.1), encoded by P12B_c0856. KEGG R03145.
- H(+) + acetate + ATP <-> diphosphate(3-) + acetyl AMP in the intracellular. ATP:acetate adenylyltransferase (EC 6.2.1.1), encoded by P12B_c4178. KEGG R00316.
- H(+) + AMP + acetyl-CoA(4-) <-> CoA + acetyl AMP in the intracellular. acetyl adenylate:CoA acetyltransferase (EC 6.2.1.1), encoded by P12B_c4178. KEGG R00236.
- acetyl phosphate(2-) + phosphate <-> diphosphate(3-) + acetate in the intracellular. diphosphate:acetate phosphotransferase (EC 2.7.2.12), encoded by P12B_c2390. KEGG R00320.
- H2O + acetyl phosphate(2-) <-> H(+) + acetate + phosphate in the intracellular. Acetyl phosphate phosphohydrolase (EC 3.6.1.7), encoded by P12B_c0955. KEGG R00317.
- CoA + acetate + ATP <-> acetyl-CoA(4-) + ADP + phosphate in the intracellular. Acetate:CoA ligase (ADP-forming) (EC 6.2.1.13), encoded by P12B_c4178 or MetaCyc_GI9X_4274_MONOMER. KEGG R00229.
- H2O + acetyl-CoA(4-) + 3-methyl-2-oxobutanoate <-> H(+) + CoA + (2S)-2-isopropylmalate(2-) in the intracellular. acetyl-CoA:3-methyl-2-oxobutanoate C-acetyltransferase (thioester-hydrolysing, carboxymethyl-forming) (EC 2.3.3.13, 4.1.3.12), encoded by P12B_c0068 or MetaCyc_GI9X_68_MONOMER. KEGG R01213.
- CoA + acetyl phosphate(2-) <-> acetyl-CoA(4-) + phosphate in the intracellular. acetyl-CoA:phosphate acetyltransferase (EC 2.3.1.8), encoded by P12B_c2391 or P12B_c2560 or MetaCyc_GI9X_2431_MONOMER. KEGG R00230.
- CoA + pyruvate <-> acetyl-CoA(4-) + formate in the intracellular. Acetyl-CoA:formate C-acetyltransferase (EC 1.97.1.4, 2.3.1.54), encoded by P12B_c0808 or P12B_c0889 or P12B_c3230 or P12B_c4072 or P12B_c0103 or P12B_c0104 or P12B_c0105 or MetaCyc_GI9X_831_MONOMER or MetaCyc_GI9X_913_MONOMER or MetaCyc_GI9X_3290_MONOMER or MetaCyc_GI9X_4156_MONOMER. KEGG R00212.
- H2O + acetyl-CoA(4-) + glyoxylate <-> H(+) + CoA + (S)-malate in the intracellular. acetyl-CoA:glyoxylate C-acetyltransferase (thioester-hydrolysing, carboxymethyl-forming) (EC 2.3.3.9, 4.1.3.2), encoded by P12B_c4121 or MetaCyc_GI9X_4217_MONOMER. KEGG R00472.
- H(+) + oxaloacetate + NADPH <-> NADP(+) + (S)-malate in the intracellular. (S)-malate:NADP+ oxidoreductase (EC 1.1.1.299, 1.1.1.82), encoded by P12B_c3348 or MetaCyc_GI9X_3410_MONOMER. KEGG R00343.
- H2O + NADP(+) + acetaldehyde <-> 2 H(+) + acetate + NADPH in the intracellular. Acetaldehyde:NADP+ oxidoreductase (EC 1.2.1.3, 1.2.1.4, 1.2.1.5), encoded by MetaCyc_GI9X_319_MONOMER or MetaCyc_GI9X_377_MONOMER. KEGG R00711.
- H(+) + malonyl-CoA(5-) + ADP + phosphate <-> acetyl-CoA(4-) + ATP + bicarbonate in the intracellular. Acetyl-CoA:carbon-dioxide ligase (ADP-forming) (EC 6.4.1.2), encoded by P12B_c0173 or P12B_c2409 or P12B_c3365 or P12B_c3366. KEGG R00742.
- pyruvate + ATP + bicarbonate <-> H(+) + oxaloacetate + ADP + phosphate in the intracellular. Pyruvate:carbon-dioxide ligase (ADP-forming) (EC 6.4.1.1), no gene assigned. KEGG R00344.
- H(+) + oxaloacetate + GTP <-> CO(2) + GDP(2-) + phosphoenolpyruvate in the intracellular. GTP:oxaloacetate carboxy-lyase (adding GTP;phosphoenolpyruvate-forming) (EC 4.1.1.32), encoded by P12B_c3502 or P12B_c4077 or MetaCyc_GI9X_3570_MONOMER or MetaCyc_GI9X_4161_MONOMER. KEGG R00431.
- H(+) + CO(2) + reduced ferredoxin + acetyl-CoA(4-) <-> CoA + oxidized ferredoxin + pyruvate in the intracellular. pyruvate:ferredoxin 2-oxidoreductase (CoA-acetylating) (EC 1.2.7.-, 1.2.7.1), encoded by P12B_c0103 or P12B_c0104 or P12B_c0105 or P12B_c0808 or P12B_c0889 or P12B_c3230 or P12B_c4072 or P12B_c1747. KEGG R01196.
- pyruvate + ATP <-> H(+) + ADP + phosphoenolpyruvate in the intracellular. ATP:pyruvate 2-O-phosphotransferase (EC 2.7.1.40), encoded by P12B_c1231 or P12B_c1406 or P12B_c2618 or P12B_c1381 or MetaCyc_GI9X_1264_MONOMER or MetaCyc_GI9X_1439_MONOMER. KEGG R00200.
- H2O + pyruvate + ATP <-> 2 H(+) + AMP + phosphoenolpyruvate + phosphate in the intracellular. ATP:pyruvate,water phosphotransferase (EC 2.7.9.2), encoded by P12B_c1381 or P12B_c1231 or P12B_c1406 or MetaCyc_GI9X_1414_MONOMER. KEGG R00199.
- pyruvate + ribonucleoside triphosphate <-> ribonucleoside diphosphate + phosphoenolpyruvate in the intracellular. NTP:pyruvate O2-phosphotransferase (EC 2.7.1.40), encoded by P12B_c1231 or P12B_c1406 or P12B_c1381. KEGG R02320.
- H(+) + CO(2) + phosphoenolpyruvate + IDP <-> ITP(3-) + oxaloacetate in the intracellular. ITP:oxaloacetate carboxy-lyase (adding ITP; phosphoenolpyruvate-forming) (EC 4.1.1.32, 4.1.1.49), encoded by P12B_c3502 or P12B_c4077. KEGG R00726.
- CO(2) + phosphoenolpyruvate + phosphate <-> diphosphate(3-) + oxaloacetate in the intracellular. diphosphate:oxaloacetate carboxy-lyase (transphosphorylating;phosphoenolpyruvate-forming) (EC 4.1.1.38), encoded by MetaCyc_GI9X_3570_MONOMER or MetaCyc_GI9X_4161_MONOMER. KEGG R00346.
- H2O + methylglyoxal + NAD(+) <-> 2 H(+) + NADH(2-) + pyruvate in the intracellular. pyruvaldehyde:NAD+ oxidoreductase (EC 1.2.1.22, 1.2.1.23, 1.2.1.8), encoded by P12B_c1711. KEGG R00203.
- H(+) + NADH(2-) + pyruvate <-> (R)-lactate + NAD(+) in the intracellular. (R)-Lactate:NAD+ oxidoreductase (EC 1.1.1.28), encoded by P12B_c1745 or P12B_c2230 or MetaCyc_GI9X_1780_MONOMER or MetaCyc_GI9X_2269_MONOMER. KEGG R00704.
- H(+) + (R)-lactate + glutathione <-> (R)-S-lactoylglutathionate(1-) + H2O in the intracellular. (R)-S-Lactoylglutathione hydrolase (EC 3.1.2.6), encoded by P12B_c0195 or MetaCyc_GI9X_201_MONOMER. KEGG R01736.
- methylglyoxal + glutathione <-> (R)-S-lactoylglutathionate(1-) in the intracellular. (R)-S-Lactoylglutathione methylglyoxal-lyase (isomerizing) (EC 4.4.1.5), encoded by P12B_c1430 or MetaCyc_GI9X_175_MONOMER or MetaCyc_GI9X_1465_MONOMER. KEGG R02530.
- H2O + NAD(+) + (R)-lactaldehyde <-> 2 H(+) + NADH(2-) + (R)-lactate in the intracellular. (R)-Lactaldehyde:NAD+ 2-oxidoreductase (EC 1.2.1.21, 1.2.1.23), no gene assigned. KEGG R01735.
- H(+) + NADH(2-) + methylglyoxal <-> NAD(+) + (R)-lactaldehyde in the intracellular. (R)-Lactaldehyde:NAD+ oxidoreductase (EC 1.1.1.21, 1.1.1.78, 1.1.1.79), encoded by P12B_c2075. KEGG R02527.
- succinate(2-) + Ubiquinone <-> Ubiquinol + fumarate(2-) in the intracellular. Succinate:ubiquinone oxidoreductase (EC 1.3.5.1), encoded by P12B_c0692 or P12B_c0693 or P12B_c0694 or P12B_c0695 or P12B_c4250 or P12B_c4251 or P12B_c4252 or P12B_c4253. KEGG R02164.

Genes: P12B_c0103, P12B_c0070, P12B_c0071, P12B_c3809, P12B_c3810, P12B_c3898, P12B_c3899, P12B_c0104, P12B_c0105, MetaCyc_GI9X_103_MONOMER, MetaCyc_GI9X_104_MONOMER, MetaCyc_GI9X_105_MONOMER, MetaCyc_GI9X_332_MONOMER, MetaCyc_GI9X_879_MONOMER, MetaCyc_GI9X_4167_MONOMER, P12B_c1231, P12B_c1406, P12B_c2618, P12B_c1381, MetaCyc_GI9X_1264_MONOMER, MetaCyc_GI9X_1439_MONOMER, P12B_c0696, P12B_c0697, P12B_c3502, P12B_c4077, MetaCyc_GI9X_3570_MONOMER, MetaCyc_GI9X_4161_MONOMER, P12B_c1472, P12B_c1473, P12B_c4225, MetaCyc_GI9X_1508_MONOMER, MetaCyc_GI9X_4321_MONOMER, P12B_c3348, P12B_c2317, P12B_c2936, P12B_c0068, MetaCyc_GI9X_68_MONOMER, P12B_c0369, P12B_c1899, P12B_c2557, MetaCyc_GI9X_319_MONOMER, MetaCyc_GI9X_377_MONOMER, P12B_c2391, P12B_c2560, MetaCyc_GI9X_2431_MONOMER, P12B_c2390, MetaCyc_GI9X_2430_MONOMER, MetaCyc_GI9X_1414_MONOMER, P12B_c1711, P12B_c1430, MetaCyc_GI9X_175_MONOMER, MetaCyc_GI9X_1465_MONOMER, P12B_c1745, P12B_c2230, MetaCyc_GI9X_1780_MONOMER, MetaCyc_GI9X_2269_MONOMER, P12B_c0195, MetaCyc_GI9X_201_MONOMER, MetaCyc_GI9X_1746_MONOMER, P12B_c1650, P12B_c2565, MetaCyc_GI9X_3410_MONOMER, P12B_c0808, P12B_c0889, P12B_c3230, P12B_c4072, MetaCyc_GI9X_831_MONOMER, MetaCyc_GI9X_913_MONOMER, MetaCyc_GI9X_3290_MONOMER, MetaCyc_GI9X_4156_MONOMER, P12B_c2301, P12B_c4121, MetaCyc_GI9X_4217_MONOMER, P12B_c3735, P12B_c0856, P12B_c4178, P12B_c0173, P12B_c2409, P12B_c3365, P12B_c3366, P12B_c2075, P12B_c0955, MetaCyc_GI9X_3804_MONOMER, P12B_c1747, MetaCyc_GI9X_4274_MONOMER, P12B_c0692, P12B_c0693, P12B_c0694, P12B_c0695, P12B_c4250, P12B_c4251, P12B_c4252, P12B_c4253

Subsystem: Pyruvate metabolism